KBase model GCF_000348785.1: Lipopolysaccharide Biosynthesis / Recycling
Organism: Ilumatobacter coccineus YM16-304
10 reactions.
The model file names no subsystems; reactions are grouped by the subsystem or pathway that their identifiers have in BiGG, VMH, KEGG or MetaCyc, so a group may be only a fragment of its pathway.

1. LPS heptose kinase I (LPS core synthesis)
   ATP + heptosyl-heptosyl-kdo2-lipidA -> ADP + 4 H+ + phospho-heptosyl-heptosyl-kdo2-lipidA  (cytosol)

2. heptosyltransferase III (LPS core synthesis)
   ADP-L-glycero-D-manno-heptose + phospho-heptosyl-heptosyl-kdo2-lipidA -> ADP + heptosyl-phospho-heptosyl-heptosyl-kdo2-lipidA  (cytosol)

3. LPS heptose kinase II (LPS core synthesis)
   ATP + heptosyl-phospho-heptosyl-heptosyl-kdo2-lipidA -> ADP + H+ + phospho-heptosyl-phospho-heptosyl-heptosyl-kdo2-lipidA  (cytosol)

4. 3-deoxy-D-manno-octulosonic acid transferase III (LPS core biosynthesis)
   CMP-KDO + phospho-heptosyl-phospho-heptosyl-heptosyl-kdo2-lipidA -> CMP + H+ + kdo-phospho-heptosyl-phospho-heptosyl-heptosyl-kdo2-lipidA  (cytosol)

5. rhamnosyltransferase I (LPS core biosynthesis)
   4 H+ + dTDP-rhamnose + kdo-phospho-heptosyl-phospho-heptosyl-heptosyl-kdo2-lipidA -> dTDP + inner core oligosaccharide lipid A  (cytosol)

6. glucosyltransferase I (LPS core synthesis)
   UDP-glucose + inner core oligosaccharide lipid A -> UDP + 4 H+ + glucosyl-inner core oligosaccharide lipid A  (cytosol)

7. galactosyltransferase I (LPS core synthesis)
   UDP-glucose + glucosyl-inner core oligosaccharide lipid A -> UDP + galactosyl-glucosyl-inner core oligosaccharide lipid A  (cytosol)

8. glucosyltransferase II (LPS core synthesis)
   UDP-glucose + galactosyl-glucosyl-inner core oligosaccharide lipid A -> UDP + glucosyl-galactosyl-glucosyl-inner core oligosaccharide lipid A  (cytosol)

9. glucosyltransferase III (LPS core synthesis)
   UDP-glucose + glucosyl-galactosyl-glucosyl-inner core oligosaccharide lipid A -> UDP + glucosyl-glucosyl-galactosyl-glucosyl-inner core oligosaccharide lipid A  (cytosol)

10. heptosyltransferase IV (LPS core synthesis)
   ADP-L-glycero-D-manno-heptose + glucosyl-glucosyl-galactosyl-glucosyl-inner core oligosaccharide lipid A -> ADP + core oligosaccharide lipid A  (cytosol)